Cardiolipin Biosynthesis CL(i-12:0/i-12:0/a-25:0/i-14:0)[rac] (SMP0431372)

Organism: Mus musculus
Category: Metabolite Pathway / Metabolic

Reactions among these elements:
1. Dihydroxyacetone phosphate + NADH => Glycerol 3-phosphate + NAD; enzyme: Glycerol-3-phosphate dehydrogenase [NAD(+)], cytoplasmic (Gpd1)
2. Isododecanoyl-CoA + Glycerol 3-phosphate => Coenzyme A + LysoPA(i-12:0/0:0); enzyme: Glycerol-3-phosphate acyltransferase
3. LysoPA(i-12:0/0:0) + Isododecanoyl-CoA => PA(i-12:0/i-12:0) + Coenzyme A; enzyme: 1-Acyl-sn-glycerol-3-phosphate acyltransferase epsilon
4. Cytidine triphosphate + PA(i-12:0/i-12:0) => Pyrophosphate + CDP-DG(i-12:0/i-12:0); enzyme: Phosphatidate cytidylyltransferase 2
5. CDP-DG(i-12:0/i-12:0) + Glycerol 3-phosphate => PGP(i-12:0/i-12:0) + Cytidine monophosphate; enzyme: CDP-diacylglycerol--glycerol-3-phosphate 3-phosphatidyltransferase, mitochondrial

Proteins:
Glycerol-3-phosphate dehydrogenase [NAD(+)], cytoplasmic (Gpd1, P13707); Glycerol-3-phosphate dehydrogenase [NAD(+)], cytoplasmic (Gpd1, Q5DTS5); 1-Acyl-sn-glycerol-3-phosphate acyltransferase epsilon (Agpat5, Q9D1E8); 1-acyl-sn-glycerol-3-phosphate acyltransferase epsilon (Agpat5, Q8CGN6); Phosphatidate cytidylyltransferase 2 (Cds2, Q99L43); Phosphatidate cytidylyltransferase 2 (Cds2, Q6NSU1); CDP-diacylglycerol--glycerol-3-phosphate 3-phosphatidyltransferase, mitochondrial (Pgs1, Q8BHF7); CDP-diacylglycerol--glycerol-3-phosphate 3-phosphatidyltransferase, mitochondrial (Pgs1, Q8R4R7); Phosphatidylglycerophosphatase and protein-tyrosine phosphatase 1 (Ptpmt1, Q66GT5); Phosphatidylglycerophosphatase and protein-tyrosine phosphatase 1 (Ptpmt1, Q9D622); Glycerol-3-phosphate acyltransferase; Cardiolipin synthase

Genes in the diagram:
Gpam, Crls1

Metabolites:
CDP-DG(a-25:0/i-14:0); CDP-DG(i-12:0/i-12:0); Coenzyme A; Cytidine monophosphate; Cytidine triphosphate; Dihydroxyacetone phosphate; Glycerol 3-phosphate; Hydrogen Ion; Isododecanoyl-CoA; LysoPA(i-12:0/0:0); NAD; NADH; PA(i-12:0/i-12:0); PG(16:0/16:0); PGP(i-12:0/i-12:0); Phosphate; Pyrophosphate; Water

Summary:
Cardiolipin (CL) is an important component of the inner mitochondrial membrane where it constitutes about 20% of the total lipid composition. It is essential for the optimal function of numerous enzymes that are involved in mitochondrial energy metabolism (Wikipedia). Cardiolipin biosynthesis occurs mainly in the mitochondria, but there also exists an alternative synthesis route for CDP-diacylglycerol that takes place in the endoplasmic reticulum. This second route may supplement this pathway. All membrane-localized enzymes are coloured dark green in the image. First, dihydroxyacetone phosphate (or glycerone phosphate) from glycolysis is used by the cytosolic enzyme glycerol-3-phosphate dehydrogenase [NAD(+)] to synthesize sn-glycerol 3-phosphate. Second, the mitochondrial outer membrane enzyme glycerol-3-phosphate acyltransferase esterifies an acyl-group to the sn-1 position of sn-glycerol 3-phosphate to form 1-acyl-sn-glycerol 3-phosphate (lysophosphatidic acid or LPA). Third, the enzyme 1-acyl-sn-glycerol-3-phosphate acyltransferase converts LPA into phosphatidic acid (PA or 1,2-diacyl-sn-glycerol 3-phosphate) by esterifying an acyl-group to the sn-2 position of the glycerol backbone. PA is then transferred to the inner mitochondrial membrane to continue cardiolipin synthesis. Fourth, magnesium-dependent phosphatidate cytidylyltransferase catalyzes the conversion of PA into CDP-diacylglycerol. Fifth, CDP-diacylglycerol--glycerol-3-phosphate 3-phosphatidyltransferase synthesizes phosphatidylglycerophosphate (PGP). Sixth, phosphatidylglycerophosphatase and protein-tyrosine phosphatase dephosphorylates PGP to form phosphatidylglycerol (PG). Last, cardiolipin synthase catalyzes the synthesis of cardiolipin by transferring a phosphatidyl group from a second CDP-diacylglycerol to PG. It requires a divalent metal cation cofactor.

References:
PMID 3027100, PMID 3755721, PMID 3015943, PMID 1721057, PMID 16682971, PMID 16141072